MLST in Paraburkholderia xenovorans LB400
Subsystem of Burkholderia_xenovorans_LB400_SEED_model (yw595/SEED), a genome-scale metabolic model of Paraburkholderia xenovorans LB400. It holds 6 reactions and 24 genes.

1. Acetyl-CoA:acetyl-CoA C-acetyltransferase (rxn00874), EC 2.3.1.9
   Acetyl-CoA + Butyryl-CoA <=> CoA + 3-Oxohexanoyl-CoA  (cytosol)
   Genes: (peg.2351) or (peg.2358) or (peg.2423) or (peg.3152) or (peg.3359) or (peg.4098) or (peg.4327) or (peg.6140) or (peg.6796) or (peg.7148) or (peg.7377) or (peg.8124) or (peg.8132) or (peg.8148) or (peg.8430) or (peg.854)

2. Acetyl-CoA:orthophosphate acetyltransferase (rxn00173), EC 2.3.1.8
   Phosphate + Acetyl-CoA + H+ <=> CoA + Acetylphosphate  (cytosol)
   Genes: (peg.4544) or (peg.6815) or (peg.8382)

3. ATP:(d)GMP phosphotransferase (rxn01509), EC 2.7.4.8
   ATP + dGMP <=> ADP + dGDP  (cytosol)
   Genes: (peg.3162) or (peg.4963)

4. ATP:(d)GMP phosphotransferase (rxn00239), EC 2.7.4.8
   ATP + GMP <=> ADP + GDP  (cytosol)
   Genes: (peg.3162) or (peg.4963)

5. D-Glyceraldehyde-3-phosphate ketol-isomerase (rxn00747), EC 5.3.1.1
   Glyceraldehyde3-phosphate <=> Glycerone-phosphate  (cytosol)
   Genes: peg.45

6. ATP:carbamate phosphotransferase (rxn00114), EC 2.7.2.2
   ATP + CO2 + NH3 <=> ADP + H+ + Carbamoylphosphate  (cytosol)
   Genes: (peg.6210) or (peg.8288)

Genes: peg.2351, peg.2358, peg.2423, peg.3152, peg.3359, peg.4098, peg.4327, peg.6140, peg.6796, peg.7148, peg.7377, peg.8124, peg.8132, peg.8148, peg.8430, peg.854, peg.4544, peg.6815, peg.8382, peg.3162, peg.4963, peg.45, peg.6210, peg.8288